One subsystem of 182082.4 (emmamglass/Bacterial_Pathogens_GENRE_Database), a genome-scale metabolic model of Chlamydia pneumoniae TW-183: 6 reactions and 7 genes.
The model file names no subsystems; reactions are grouped by the subsystem or pathway that their identifiers have in BiGG, VMH, KEGG or MetaCyc, so a group may be only a fragment of its pathway.
Gene identifiers with a prefix, such as cpn:CPn0056, appear to be sequence matches in KEGG and can belong to other species.

1. D-Mannose 6-phosphate 1,6-phosphomutase, EC 5.4.2.8
   D-Mannose1-phosphate ⇌ D-mannose-6-phosphate  (cytosol)
   Genes: cpn:CPn0056

2. D-Allose-6-Phosphate Aldose-Ketose-Isomerase, EC 5.3.1.-
   D-Allose 6-phosphate ⇌ Allulose 6-phosphate  (cytosol)
   Genes: pcay:FRD00_24375

3. Protein-N(pai)-phosphohistidine:sugar N(pai)-phosphotransferase, EC 2.7.1.69
   D-Mannitol + Protein N-pros-phosphohistidine ⇌ Protein histidine + 1-O-phosphonato-D-mannitol  (cytosol)
   Genes: dat:HRM2_08670

4. Protein-N(pai)-phosphohistidine:sugar N(pai)-phosphotransferase, EC 2.7.1.69
   D-Fructose + Protein N-pros-phosphohistidine ⇌ D-fructose-1-phosphate + Protein histidine  (cytosol)
   Genes: apal:BN85406060 or caby:Cabys_408

5. D-Fructose 1-phosphate D-glyceraldehyde-3-phosphate-lyase, EC 4.1.2.13
   D-fructose-1-phosphate ⇌ D-Glyceraldehyde + Glycerone-phosphate  (cytosol)
   Genes: cpn:CPn0281

6. Diphosphate:Beta-D-Fructose-6-Phosphate 1-Phosphotransferase, EC 2.7.1.90
   PPi + 6-O-phosphonato-beta-D-fructofuranose ⇌ Phosphate + H+ + 1,6-di-O-phosphonato-beta-D-fructofuranose  (cytosol)
   Genes: cpa:CP_0611

Genes: cpn:CPn0056, cpn:CPn0281, pcay:FRD00_24375, dat:HRM2_08670, apal:BN85406060, caby:Cabys_408, cpa:CP_0611

Subsystem: Fructose and mannose metabolism